Pathway: Microbial metabolism in diverse environments - Pannonibacter phragmitetus (part 1 of 3)
KEGG pathway pphr01120
Organism: Pannonibacter phragmitetus (Prokaryotes > Bacteria > Alphaproteobacteria > Pannonibacter)
Derived from the reference map by orthology, which does not show that the pathway is active here.
Class: Pathway map

Reductive pentose phosphate cycle (Calvin cycle) (module M00165, complete in this genome):
Step 1: CO2 + D-Ribulose 1,5-bisphosphate <=> 3-Phospho-D-glycerate. D-Ribulose 1,5-bisphosphate + CO2 + H2O <=> 2 3-Phospho-D-glycerate (R00024, EC 4.1.1.39). Catalysed by ribulose-bisphosphate carboxylase large chain: rbcL (APZ00_13055); ribulose-bisphosphate carboxylase small chain: APZ00_13050.
Step 2: 3-Phospho-D-glycerate <=> 3-Phospho-D-glyceroyl phosphate. ATP + 3-Phospho-D-glycerate <=> ADP + 3-Phospho-D-glyceroyl phosphate (R01512, EC 2.7.2.3). Catalysed by phosphoglycerate kinase: pgk (APZ00_09470), pgk (APZ00_13065).
Step 3: 3-Phospho-D-glyceroyl phosphate <=> D-Glyceraldehyde 3-phosphate. D-Glyceraldehyde 3-phosphate + Orthophosphate + NAD+ <=> 3-Phospho-D-glyceroyl phosphate + NADH + H+ (R01061, EC 1.2.1.12). Catalysed by glyceraldehyde 3-phosphate dehydrogenase (phosphorylating): gapA (APZ00_09480).
Step 4: D-Glyceraldehyde 3-phosphate <=> Glycerone phosphate (R01015, EC 5.3.1.1). Catalysed by triosephosphate isomerase (TIM): APZ00_17975.
Step 5: D-Glyceraldehyde 3-phosphate + Glycerone phosphate <=> D-Fructose 1,6-bisphosphate. D-Fructose 1,6-bisphosphate <=> Glycerone phosphate + D-Glyceraldehyde 3-phosphate (R01068, EC 4.1.2.13). Catalysed by fructose-bisphosphate aldolase, class II: APZ00_09465, APZ00_13060.
Step 6: D-Fructose 1,6-bisphosphate <=> D-Fructose 6-phosphate. D-Fructose 1,6-bisphosphate + H2O <=> D-Fructose 6-phosphate + Orthophosphate (R00762, EC 3.1.3.11). Catalysed by fructose-1,6-bisphosphatase I: APZ00_13080; fructose-1,6-bisphosphatase II / sedoheptulose-1,7-bisphosphatase: glpX (APZ00_16435).
Step 7: D-Fructose 6-phosphate + D-Glyceraldehyde 3-phosphate <=> D-Erythrose 4-phosphate + D-Xylulose 5-phosphate (R01067, EC 2.2.1.1). Catalysed by transketolase: APZ00_09485, APZ00_13070.
Step 8: D-Erythrose 4-phosphate + Glycerone phosphate <=> Sedoheptulose 1,7-bisphosphate. Sedoheptulose 1,7-bisphosphate <=> Glycerone phosphate + D-Erythrose 4-phosphate (R01829, EC 4.1.2.13). Catalysed by fructose-bisphosphate aldolase, class II: APZ00_09465, APZ00_13060.
Step 9: From the product of step 7: D-Erythrose 4-phosphate + D-Fructose 6-phosphate <=> Sedoheptulose 7-phosphate + D-Glyceraldehyde 3-phosphate. Sedoheptulose 7-phosphate + D-Glyceraldehyde 3-phosphate <=> D-Erythrose 4-phosphate + D-Fructose 6-phosphate (R08575, EC 2.2.1.2). Catalysed by transaldolase: APZ00_05720.
Step 10: From the product of step 8: Sedoheptulose 1,7-bisphosphate <=> Sedoheptulose 7-phosphate. Sedoheptulose 1,7-bisphosphate + H2O <=> Sedoheptulose 7-phosphate + Orthophosphate (R01845, EC 3.1.3.11, 3.1.3.37). Catalysed by fructose-1,6-bisphosphatase II / sedoheptulose-1,7-bisphosphatase: glpX.
Step 11: Sedoheptulose 7-phosphate + D-Glyceraldehyde 3-phosphate <=> D-Ribose 5-phosphate + D-Xylulose 5-phosphate (R01641, EC 2.2.1.1). Catalysed by transketolase: APZ00_09485, APZ00_13070.
Step 12: D-Ribose 5-phosphate <=> D-Ribulose 5-phosphate (R01056, EC 5.3.1.6). Catalysed by ribose 5-phosphate isomerase A: APZ00_22650.
Step 13: From the product of step 11: D-Xylulose 5-phosphate <=> D-Ribulose 5-phosphate. D-Ribulose 5-phosphate <=> D-Xylulose 5-phosphate (R01529, EC 5.1.3.1). Catalysed by ribulose-phosphate 3-epimerase: APZ00_09840, APZ00_13040.
Step 14: D-Ribulose 5-phosphate <=> D-Ribulose 1,5-bisphosphate. ATP + D-Ribulose 5-phosphate <=> ADP + D-Ribulose 1,5-bisphosphate (R01523, EC 2.7.1.19). Catalysed by phosphoribulokinase: APZ00_13075.

Nicotinate degradation, nicotinate => fumarate (module M00622, complete in this genome):
Step 1: Nicotinate <=> 6-Hydroxynicotinate. Nicotinate + H2O + 2 Ferricytochrome <=> 6-Hydroxynicotinate + 2 Ferrocytochrome + 2 H+ (R09473, EC 1.17.2.1). Catalysed by nicotinate dehydrogenase subunit A: APZ00_25405; nicotinate dehydrogenase subunit B: APZ00_25400.
Step 2: 6-Hydroxynicotinate <=> 2,5-Dihydroxypyridine. 6-Hydroxynicotinate + NADH + Oxygen + H+ <=> 2,5-Dihydroxypyridine + NAD+ + CO2 + H2O (R08764, EC 1.14.13.114). Catalysed by 6-hydroxynicotinate 3-monooxygenase: APZ00_25395.
Step 3: 2,5-Dihydroxypyridine <=> N-Formylmaleamic acid. 2,5-Dihydroxypyridine + Oxygen <=> N-Formylmaleamic acid (R09125, EC 1.13.11.9). Catalysed by 2,5-dihydroxypyridine 5,6-dioxygenase: APZ00_25430.
Step 4: N-Formylmaleamic acid <=> Maleamate. N-Formylmaleamic acid + H2O <=> Maleamate + Formate (R09126, EC 3.5.1.106). Catalysed by N-formylmaleamate deformylase: APZ00_25425.
Step 5: Maleamate <=> Maleic acid. Maleic acid + Ammonia <=> Maleamate + H2O (R03540, EC 3.5.1.107). Catalysed by maleamate amidohydrolase: APZ00_25435.
Step 6: Maleic acid <=> Fumarate (R01087, EC 5.2.1.1). Catalysed by maleate isomerase: APZ00_25420.

Denitrification, nitrate => nitrogen (module M00529, complete in this genome):
Step 1: Nitrate <=> Nitrite. Nitrite + Acceptor + H2O <=> Nitrate + Reduced acceptor (R00798, EC 1.7.99.-). Catalysed by nitrate reductase / nitrite oxidoreductase, alpha subunit: narZ (APZ00_11710); nitrate reductase / nitrite oxidoreductase, beta subunit: narH (APZ00_11715); assimilatory nitrate reductase catalytic subunit: APZ00_12125; nitrate reductase gamma subunit: APZ00_11725.
Step 2: Nitrite <=> Nitric oxide. Nitric oxide + H2O + Ferricytochrome c <=> Nitrite + Ferrocytochrome c + H+ (R00783, EC 1.7.2.1). Catalysed by nitrite reductase (NO-forming): APZ00_11635. Alternatively: Nitric oxide + H2O + Oxidized azurin <=> Nitrite + Reduced azurin + H+ (R00785, EC 1.7.2.1). Catalysed by nitrite reductase (NO-forming): APZ00_11635.
Step 3: Nitric oxide <=> Nitrous oxide. 2 Nitric oxide + 2 Ferrocytochrome c + 2 H+ <=> Nitrous oxide + 2 Ferricytochrome c + H2O (R00294, EC 1.7.2.5). Catalysed by nitric oxide reductase subunit C: APZ00_11675; nitric oxide reductase subunit B: APZ00_11670.
Step 4: Nitrous oxide <=> Nitrogen. Nitrogen + 2 Ferricytochrome c + H2O <=> Nitrous oxide + 2 Ferrocytochrome c + 2 H+ (R02804, EC 1.7.2.4). Catalysed by nitrous-oxide reductase: APZ00_11770.

Assimilatory sulfate reduction, sulfate => H2S (module M00176, complete in this genome):
Step 1: Sulfate <=> Adenylyl sulfate. ATP + Sulfate <=> Diphosphate + Adenylyl sulfate (R00529, EC 2.7.7.4). Catalysed by bifunctional enzyme CysN/CysC: APZ00_22460; sulfate adenylyltransferase subunit 2: APZ00_22465.
Step 2: Adenylyl sulfate <=> 3'-Phosphoadenylyl sulfate. ATP + Adenylyl sulfate <=> ADP + 3'-Phosphoadenylyl sulfate (R00509, EC 2.7.1.25). Catalysed by bifunctional enzyme CysN/CysC: APZ00_22460.
Step 3: 3'-Phosphoadenylyl sulfate <=> Sulfite. Thioredoxin + 3'-Phosphoadenylyl sulfate <=> Thioredoxin disulfide + Sulfite + Adenosine 3',5'-bisphosphate (R02021, EC 1.8.4.8). Catalysed by phosphoadenosine phosphosulfate reductase: APZ00_02030.
Step 4: Sulfite <=> Hydrogen sulfide. Hydrogen sulfide + 3 NADP+ + 3 H2O <=> Sulfite + 3 NADPH + 3 H+ (R00858, EC 1.8.1.2). Catalysed by sulfite reductase (NADPH) flavoprotein alpha-component: APZ00_05870; sulfite reductase (NADPH) hemoprotein beta-component: APZ00_02035.

Assimilatory nitrate reduction, nitrate => ammonia (module M00531, complete in this genome):
Step 1: Nitrate <=> Nitrite. Reaction R00798 (narZ, narH, APZ00_12125, APZ00_11725), as in step 1 of module M00529.
Step 2: Nitrite <=> Ammonia. Ammonia + 3 NAD+ + 2 H2O <=> Nitrite + 3 NADH + 3 H+ (R00787, EC 1.7.1.4). Catalysed by nitrite reductase [NAD(P)H] small subunit: APZ00_12120; nitrite reductase [NAD(P)H] large subunit: APZ00_12115. Alternatively: Ammonia + 3 NADP+ + 2 H2O <=> Nitrite + 3 NADPH + 3 H+ (R00789, EC 1.7.1.4). Catalysed by nitrite reductase [NAD(P)H] small subunit: APZ00_12120; nitrite reductase [NAD(P)H] large subunit: APZ00_12115.

CAM (Crassulacean acid metabolism), light (module M00169, complete in this genome):
Step 1: (S)-Malate <=> Pyruvate + CO2. (S)-Malate + NADP+ <=> Pyruvate + CO2 + NADPH + H+ (R00216, EC 1.1.1.40). Catalysed by malate dehydrogenase (oxaloacetate-decarboxylating)(NADP+): APZ00_00850, APZ00_06410.
Step 2: Pyruvate <=> Phosphoenolpyruvate. ATP + Pyruvate + Orthophosphate <=> AMP + Phosphoenolpyruvate + Diphosphate (R00206, EC 2.7.9.1). Catalysed by pyruvate, orthophosphate dikinase: APZ00_15680.

Ethylmalonyl pathway (module M00373, partly present):
Step 1: Acetyl-CoA <=> Acetoacetyl-CoA. 2 Acetyl-CoA <=> CoA + Acetoacetyl-CoA (R00238, EC 2.3.1.9). Catalysed by acetyl-CoA C-acetyltransferase: APZ00_00365, APZ00_01820, APZ00_07165, APZ00_07390.
Step 2: Acetoacetyl-CoA <=> (R)-3-Hydroxybutanoyl-CoA. (R)-3-Hydroxybutanoyl-CoA + NADP+ <=> Acetoacetyl-CoA + NADPH + H+ (R01977, EC 1.1.1.36). Catalysed by acetoacetyl-CoA reductase: APZ00_07395.
Step 3: (R)-3-Hydroxybutanoyl-CoA <=> Crotonoyl-CoA. (R)-3-Hydroxybutanoyl-CoA <=> Crotonoyl-CoA + H2O (R03027, EC 4.2.1.55). Catalysed by 3-hydroxybutyryl-CoA dehydratase: APZ00_01255.
Step 4: Crotonoyl-CoA <=> (2S)-Ethylmalonyl-CoA. (2S)-Ethylmalonyl-CoA + NADP+ <=> Crotonoyl-CoA + CO2 + NADPH + H+ (R09291, EC 1.3.1.85). Catalysed by crotonyl-CoA carboxylase/reductase: APZ00_07795.
Step 5: (2S)-Ethylmalonyl-CoA <=> (2R)-Ethylmalonyl-CoA (R09979, EC 5.1.99.1). Catalysed by methylmalonyl-CoA/ethylmalonyl-CoA epimerase: APZ00_17580.
Step 6: (2R)-Ethylmalonyl-CoA <=> (2S)-Methylsuccinyl-CoA (R09292, EC 5.4.99.63). Catalysed by ethylmalonyl-CoA mutase: APZ00_07820.
Step 7: (2S)-Methylsuccinyl-CoA <=> 2-Methylfumaryl-CoA. (2S)-Methylsuccinyl-CoA + Electron-transferring flavoprotein <=> 2-Methylfumaryl-CoA + Reduced electron-transferring flavoprotein (R09293, EC 1.3.8.12). Catalysed by (2S)-methylsuccinyl-CoA dehydrogenase: APZ00_08230.
Step 8: 2-Methylfumaryl-CoA <=> L-erythro-3-Methylmalyl-CoA. L-erythro-3-Methylmalyl-CoA <=> 2-Methylfumaryl-CoA + H2O (R05076, EC 4.2.1.148). Catalysed by 2-methylfumaryl-CoA hydratase: APZ00_07775.
Step 9: L-erythro-3-Methylmalyl-CoA <=> Propanoyl-CoA + Glyoxylate. Propanoyl-CoA + Glyoxylate <=> L-erythro-3-Methylmalyl-CoA (R00934, EC 4.1.3.24). Catalysed by malyl-CoA/(S)-citramalyl-CoA lyase: APZ00_18415.
Step 10: Glyoxylate <=> L-Malyl-CoA. L-Malyl-CoA <=> Acetyl-CoA + Glyoxylate (R00473, EC 4.1.3.24). Catalysed by malyl-CoA/(S)-citramalyl-CoA lyase: APZ00_18415.
Step 11: L-Malyl-CoA <=> (S)-Malate. Reaction R10612. No gene is listed for this step.
Step 12: From the product of step 9: Propanoyl-CoA <=> (S)-Methylmalonyl-CoA. ATP + Propanoyl-CoA + HCO3- <=> ADP + Orthophosphate + (S)-Methylmalonyl-CoA (R01859, EC 6.4.1.3). Catalysed by propionyl-CoA carboxylase alpha subunit: APZ00_21315; propionyl-CoA carboxylase beta subunit: APZ00_21465; acetyl-CoA/propionyl-CoA/long-chain acyl-CoA carboxylase, biotin carboxylase, biotin carboxyl carrier protein: APZ00_12915.
Step 13: (S)-Methylmalonyl-CoA <=> (R)-Methylmalonyl-CoA. (R)-Methylmalonyl-CoA <=> (S)-Methylmalonyl-CoA (R02765, EC 5.1.99.1). Catalysed by methylmalonyl-CoA/ethylmalonyl-CoA epimerase: APZ00_17580.
Step 14: (R)-Methylmalonyl-CoA <=> Succinyl-CoA (R00833, EC 5.4.99.2). Catalysed by methylmalonyl-CoA mutase: APZ00_23575, APZ00_23580.

Pentose phosphate pathway (Pentose phosphate cycle) (module M00004, partly present):
Step 1: beta-D-Glucose 6-phosphate <=> D-Glucono-1,5-lactone 6-phosphate. beta-D-Glucose 6-phosphate + NADP+ <=> D-Glucono-1,5-lactone 6-phosphate + NADPH + H+ (R02736, EC 1.1.1.363, 1.1.1.49). Catalysed by glucose-6-phosphate 1-dehydrogenase: APZ00_14770. Alternatively: beta-D-Glucose 6-phosphate + NAD+ <=> D-Glucono-1,5-lactone 6-phosphate + NADH + H+ (R10907, EC 1.1.1.363). Catalysed by glucose-6-phosphate 1-dehydrogenase: APZ00_14770.
Step 2: D-Glucono-1,5-lactone 6-phosphate <=> 6-Phospho-D-gluconate. Reaction R02035. No gene is listed for this step.
Step 3: 6-Phospho-D-gluconate <=> D-Ribulose 5-phosphate. 6-Phospho-D-gluconate + NADP+ <=> D-Ribulose 5-phosphate + CO2 + NADPH + H+ (R01528, EC 1.1.1.44). Catalysed by 6-phosphogluconate dehydrogenase: APZ00_12330. Alternatively: 6-Phospho-D-gluconate + NAD+ <=> D-Ribulose 5-phosphate + CO2 + NADH + H+ (R10221, EC 1.1.1.343). Catalysed by 6-phosphogluconate dehydrogenase: APZ00_12330.
Step 4: D-Ribulose 5-phosphate <=> D-Xylulose 5-phosphate. Reaction R01529 (APZ00_09840, APZ00_13040), as in step 13 of module M00165.
Step 5: From the product of step 3: D-Ribulose 5-phosphate <=> D-Ribose 5-phosphate. Reaction R01056 (APZ00_22650), as in step 12 of module M00165.
Step 6: D-Ribose 5-phosphate + D-Xylulose 5-phosphate <=> Sedoheptulose 7-phosphate + D-Glyceraldehyde 3-phosphate. Reaction R01641 (APZ00_09485, APZ00_13070), as in step 11 of module M00165.
Step 7: Sedoheptulose 7-phosphate + D-Glyceraldehyde 3-phosphate <=> D-Erythrose 4-phosphate + D-Fructose 6-phosphate. Reaction R08575 (APZ00_05720), as in step 9 of module M00165.
Step 8: D-Erythrose 4-phosphate + D-Xylulose 5-phosphate <=> D-Fructose 6-phosphate + D-Glyceraldehyde 3-phosphate. Reaction R01067 (APZ00_09485, APZ00_13070), as in step 7 of module M00165.
Step 9: D-Fructose 6-phosphate <=> alpha-D-Glucose 6-phosphate. alpha-D-Glucose 6-phosphate <=> D-Fructose 6-phosphate (R13199, EC 5.3.1.9). Catalysed by glucose-6-phosphate isomerase: APZ00_14745.
Step 10: alpha-D-Glucose 6-phosphate <=> beta-D-Glucose 6-phosphate (R02739, EC 5.3.1.9). Catalysed by glucose-6-phosphate isomerase: APZ00_14745.

3-Hydroxypropionate bi-cycle (module M00376, partly present):
Step 1: Acetyl-CoA <=> Malonyl-CoA. ATP + Acetyl-CoA + HCO3- <=> ADP + Orthophosphate + Malonyl-CoA (R00742, EC 6.4.1.2). Catalysed by acetyl-CoA carboxylase, biotin carboxylase subunit: APZ00_02410, APZ00_17335; acetyl-CoA carboxylase carboxyl transferase subunit alpha: APZ00_07705; acetyl-CoA carboxylase carboxyl transferase subunit beta: APZ00_06390; acetyl-CoA carboxylase biotin carboxyl carrier protein: APZ00_02405, APZ00_17340; acetyl-CoA/propionyl-CoA/long-chain acyl-CoA carboxylase, biotin carboxylase, biotin carboxyl carrier protein: APZ00_12915.
Step 2: Malonyl-CoA <=> 3-Oxopropanoate. Reaction R00740. No gene is listed for this step.
Step 3: 3-Oxopropanoate <=> 3-Hydroxypropanoate. Reaction R09289. No gene is listed for this step.
Step 4: 3-Hydroxypropanoate <=> 3-Hydroxypropionyl-CoA. Reaction R09286. No gene is listed for this step.
Step 5: 3-Hydroxypropionyl-CoA <=> Propenoyl-CoA. 3-Hydroxypropionyl-CoA <=> Propenoyl-CoA + H2O (R03045, EC 4.2.1.17). Catalysed by enoyl-CoA hydratase: APZ00_06240; 3-hydroxyacyl-CoA dehydrogenase / enoyl-CoA hydratase / 3-hydroxybutyryl-CoA epimerase: APZ00_00370.
Step 6: Propenoyl-CoA <=> Propanoyl-CoA. Reaction R00919. No gene is listed for this step.
Step 7: Propanoyl-CoA <=> (S)-Methylmalonyl-CoA. Reaction R01859 (APZ00_21315, APZ00_21465, APZ00_12915), as in step 12 of module M00373.
Step 8: (S)-Methylmalonyl-CoA <=> (R)-Methylmalonyl-CoA. Reaction R02765 (APZ00_17580), as in step 13 of module M00373.
Step 9: (R)-Methylmalonyl-CoA <=> Succinyl-CoA. Reaction R00833 (APZ00_23575, APZ00_23580), as in step 14 of module M00373.
Step 10: Succinyl-CoA <=> Succinate. Reaction R00406. No gene is listed for this step.
Step 11: Succinate <=> Fumarate. Quinone + Succinate <=> Hydroquinone + Fumarate (R02164, EC 1.3.5.1). Catalysed by succinate dehydrogenase flavoprotein subunit: APZ00_06345; succinate dehydrogenase iron-sulfur subunit: APZ00_06355; succinate dehydrogenase cytochrome b subunit: APZ00_06335; succinate dehydrogenase membrane anchor subunit: APZ00_06340.
Step 12: Fumarate <=> (S)-Malate. (S)-Malate <=> Fumarate + H2O (R01082, EC 4.2.1.2). Catalysed by fumarate hydratase, class I: APZ00_01845; fumarate hydratase, class II: fumC (APZ00_09785).
Step 13: (S)-Malate <=> L-Malyl-CoA. Reaction R00406. No gene is listed for this step.
Step 14: L-Malyl-CoA <=> Acetyl-CoA + Glyoxylate. Reaction R00473 (APZ00_18415), as in step 10 of module M00373.
Step 15: From the product of step 6: Propanoyl-CoA <=> L-erythro-3-Methylmalyl-CoA. Reaction R00934 (APZ00_18415), as in step 9 of module M00373.
Step 16: L-erythro-3-Methylmalyl-CoA <=> 2-Methylfumaryl-CoA. Reaction R05076 (APZ00_07775), as in step 8 of module M00373.
Step 17: 2-Methylfumaryl-CoA <=> 3-Methylfumaryl-CoA. Reaction R09283. No gene is listed for this step.
Step 18: 3-Methylfumaryl-CoA <=> (3S)-Citramalyl-CoA. Reaction R09282. No gene is listed for this step.
Step 19: (3S)-Citramalyl-CoA <=> Acetyl-CoA + Pyruvate (R00237, EC 4.1.3.25). Catalysed by malyl-CoA/(S)-citramalyl-CoA lyase: APZ00_18415.

Reductive citrate cycle (Arnon-Buchanan cycle) (module M00173, partly present):
Step 1: Acetyl-CoA <=> Pyruvate. Reaction R01196 or R10866. No gene is listed for this step.
Step 2: Pyruvate <=> Phosphoenolpyruvate. Reaction R00206 (APZ00_15680), as in step 2 of module M00169.
Step 3: Phosphoenolpyruvate <=> Oxaloacetate. Reaction R00345. No gene is listed for this step.
Alternative to steps 2-3: Pyruvate <=> Oxaloacetate. ATP + Pyruvate + HCO3- <=> ADP + Orthophosphate + Oxaloacetate (R00344, EC 6.4.1.1). Catalysed by pyruvate carboxylase: APZ00_08710.
Step 4: Oxaloacetate <=> (S)-Malate. (S)-Malate + NAD+ <=> Oxaloacetate + NADH + H+ (R00342, EC 1.1.1.37). Catalysed by malate dehydrogenase: APZ00_05485.
Step 5: (S)-Malate <=> Fumarate. Reaction R01082 (APZ00_01845, fumC), as in step 12 of module M00376.
Step 6: Fumarate <=> Succinate. Reaction R02164 (APZ00_06345, APZ00_06355, APZ00_06335, APZ00_06340), as in step 11 of module M00376.
Step 7: Succinate <=> Succinyl-CoA. ATP + Succinate + CoA <=> ADP + Orthophosphate + Succinyl-CoA (R00405, EC 6.2.1.5). Catalysed by succinyl-CoA synthetase alpha subunit: APZ00_05495; succinyl-CoA synthetase beta subunit: sucC (APZ00_05490).
Step 8: Succinyl-CoA <=> 2-Oxoglutarate. Reaction R01197. No gene is listed for this step.
Step 9: 2-Oxoglutarate <=> Isocitrate. Isocitrate + NADP+ <=> 2-Oxoglutarate + CO2 + NADPH + H+ (R00267, EC 1.1.1.42). Catalysed by isocitrate dehydrogenase: APZ00_15185, APZ00_15205.
Step 10: Isocitrate <=> cis-Aconitate. Isocitrate <=> cis-Aconitate + H2O (R01900, EC 4.2.1.3). Catalysed by aconitate hydratase 2 / 2-methylisocitrate dehydratase: APZ00_07035; aconitate hydratase A / 2-methylisocitrate dehydratase: APZ00_07030.
Step 11: cis-Aconitate <=> Citrate. Citrate <=> cis-Aconitate + H2O (R01325, EC 4.2.1.3). Catalysed by aconitate hydratase 2 / 2-methylisocitrate dehydratase: APZ00_07035; aconitate hydratase A / 2-methylisocitrate dehydratase: APZ00_07030.
Step 12: Citrate <=> (3S)-Citryl-CoA. Reaction R01322. No gene is listed for this step.
Step 13: (3S)-Citryl-CoA <=> Oxaloacetate + Acetyl-CoA. Reaction R00354. No gene is listed for this step.

Phenylacetate degradation, phenylaxetate => acetyl-CoA/succinyl-CoA (module M00878, partly present):
Step 1: Phenylacetic acid <=> Phenylacetyl-CoA. ATP + Phenylacetic acid + CoA <=> AMP + Diphosphate + Phenylacetyl-CoA (R02539, EC 6.2.1.30). Catalysed by phenylacetate-CoA ligase: APZ00_25235.
Step 2: Phenylacetyl-CoA <=> 2-(1,2-Epoxy-1,2-dihydrophenyl)acetyl-CoA. Phenylacetyl-CoA + Oxygen + NADPH + H+ <=> 2-(1,2-Epoxy-1,2-dihydrophenyl)acetyl-CoA + H2O + NADP+ (R09838, EC 1.14.13.149). Catalysed by ring-1,2-phenylacetyl-CoA epoxidase subunit PaaA: APZ00_25175; ring-1,2-phenylacetyl-CoA epoxidase subunit PaaB: paaB (APZ00_25180); ring-1,2-phenylacetyl-CoA epoxidase subunit PaaC: APZ00_25185; ring-1,2-phenylacetyl-CoA epoxidase subunit PaaD: APZ00_25190; ring-1,2-phenylacetyl-CoA epoxidase subunit PaaE: APZ00_25195.
Step 3: 2-(1,2-Epoxy-1,2-dihydrophenyl)acetyl-CoA <=> 2-Oxepin-2(3H)-ylideneacetyl-CoA (R09837, EC 5.3.3.18). Catalysed by 2-(1,2-epoxy-1,2-dihydrophenyl)acetyl-CoA isomerase: APZ00_25245.
Step 4: 2-Oxepin-2(3H)-ylideneacetyl-CoA <=> 3-Oxo-5,6-dehydrosuberyl-CoA semialdehyde. 2-Oxepin-2(3H)-ylideneacetyl-CoA + H2O <=> 3-Oxo-5,6-dehydrosuberyl-CoA semialdehyde (R09836, EC 3.3.2.12). Catalysed by oxepin-CoA hydrolase / 3-oxo-5,6-dehydrosuberyl-CoA semialdehyde dehydrogenase: APZ00_25200.
Step 5: 3-Oxo-5,6-dehydrosuberyl-CoA semialdehyde <=> 3-Oxo-5,6-dehydrosuberyl-CoA. 3-Oxo-5,6-dehydrosuberyl-CoA semialdehyde + NADP+ + H2O <=> 3-Oxo-5,6-dehydrosuberyl-CoA + NADPH + H+ (R09820, EC 1.2.1.91). Catalysed by oxepin-CoA hydrolase / 3-oxo-5,6-dehydrosuberyl-CoA semialdehyde dehydrogenase: APZ00_25200.
Step 6: 3-Oxo-5,6-dehydrosuberyl-CoA <=> 5-Carboxy-2-pentenoyl-CoA. 3-Oxo-5,6-dehydrosuberyl-CoA + CoA <=> 5-Carboxy-2-pentenoyl-CoA + Acetyl-CoA (R09839, EC 2.3.1.223). Catalysed by 2-(1,2-epoxy-1,2-dihydrophenyl)acetyl-CoA isomerase: APZ00_25245.
Step 7: 5-Carboxy-2-pentenoyl-CoA <=> (3S)-3-Hydroxyadipyl-CoA. 5-Carboxy-2-pentenoyl-CoA + H2O <=> (3S)-3-Hydroxyadipyl-CoA (R06942, EC 4.2.1.17). Catalysed by enoyl-CoA hydratase: APZ00_06240; 3-hydroxyacyl-CoA dehydrogenase / enoyl-CoA hydratase / 3-hydroxybutyryl-CoA epimerase: APZ00_00370.
Step 8: (3S)-3-Hydroxyadipyl-CoA <=> 3-Oxoadipyl-CoA. (3S)-3-Hydroxyadipyl-CoA + NAD+ <=> 3-Oxoadipyl-CoA + NADH + H+ (R06941, EC 1.1.1.157, 1.1.1.35). Catalysed by 3-hydroxybutyryl-CoA dehydrogenase: APZ00_06750, APZ00_16670; 3-hydroxyacyl-CoA dehydrogenase / enoyl-CoA hydratase / 3-hydroxybutyryl-CoA epimerase: APZ00_00370.
Step 9: 3-Oxoadipyl-CoA <=> Succinyl-CoA. Succinyl-CoA + Acetyl-CoA <=> CoA + 3-Oxoadipyl-CoA (R00829, EC 2.3.1.174). Catalysed by 3-oxoadipyl-CoA thiolase: APZ00_12165.

Formaldehyde assimilation, serine pathway (module M00346, partly present):
Step 1: Glycine <=> L-Serine. 5,10-Methylenetetrahydrofolate + Glycine + H2O <=> Tetrahydrofolate + L-Serine (R00945, EC 2.1.2.1). Catalysed by glycine hydroxymethyltransferase: APZ00_03870, glyA (APZ00_21015), glyA (APZ00_22035).
Step 2: L-Serine <=> Hydroxypyruvate. L-Serine + Glyoxylate <=> Hydroxypyruvate + Glycine (R00588, EC 2.6.1.45). Catalysed by alanine-glyoxylate transaminase / serine-glyoxylate transaminase / serine-pyruvate transaminase: APZ00_07515.
Step 3: Hydroxypyruvate <=> D-Glycerate. D-Glycerate + NAD+ <=> Hydroxypyruvate + NADH + H+ (R01388, EC 1.1.1.26, 1.1.1.81). Catalysed by glyoxylate reductase: APZ00_06500; glyoxylate/hydroxypyruvate reductase: APZ00_09830, APZ00_12435.
Step 4: D-Glycerate <=> 2-Phospho-D-glycerate. D-Glycerate + ATP <=> 2-Phospho-D-glycerate + ADP (R08572, EC 2.7.1.165). Catalysed by glycerate 2-kinase: APZ00_09300.
Step 5: 2-Phospho-D-glycerate <=> Phosphoenolpyruvate. 2-Phospho-D-glycerate <=> Phosphoenolpyruvate + H2O (R00658, EC 4.2.1.11). Catalysed by enolase 1/2/3: eno (APZ00_18565).
Step 6: Phosphoenolpyruvate <=> Oxaloacetate. Reaction R00345. No gene is listed for this step.
Step 7: Oxaloacetate <=> (S)-Malate. Reaction R00342 (APZ00_05485), as in step 4 of module M00173.
Step 8: (S)-Malate <=> L-Malyl-CoA. Reaction R01256. No gene is listed for this step.
Step 9: L-Malyl-CoA <=> Glyoxylate. Reaction R00473 (APZ00_18415), as in step 10 of module M00373.
Step 10: Glyoxylate <=> Glycine. Reaction R00588 (APZ00_07515), as in step 2 of module M00346.

Xylene degradation, xylene => methylbenzoate (module M00537, partly present):
Step 1: p-Xylene <=> 4-Methylbenzyl alcohol. Reaction R05288. No gene is listed for this step.
Step 2: 4-Methylbenzyl alcohol <=> p-Tolualdehyde. 4-Methylbenzyl alcohol + NAD+ <=> p-Tolualdehyde + NADH + H+ (R05282, EC 1.1.1.90). Catalysed by aryl-alcohol dehydrogenase: APZ00_17790.
Step 3: p-Tolualdehyde <=> Toluate. p-Tolualdehyde + NADP+ + H2O <=> Toluate + NADPH + H+ (R05289, EC 1.2.1.28). Catalysed by benzaldehyde dehydrogenase (NAD): APZ00_17785.
Step 4: New starting compound: o-Xylene <=> 2-Methylbenzyl alcohol. Reaction R05442. No gene is listed for this step.
Step 5: 2-Methylbenzyl alcohol <=> 2-Methylbenzaldehyde. 2-Methylbenzyl alcohol + NAD+ <=> 2-Methylbenzaldehyde + NADH + H+ (R05348, EC 1.1.1.90). Catalysed by aryl-alcohol dehydrogenase: APZ00_17790.
Step 6: 2-Methylbenzaldehyde <=> o-Toluate. 2-Methylbenzaldehyde + NADP+ + H2O <=> o-Toluate + NADPH + H+ (R05663, EC 1.2.1.28). Catalysed by benzaldehyde dehydrogenase (NAD): APZ00_17785.
Step 7: New starting compound: m-Xylene <=> 3-Methylbenzyl alcohol. Reaction R05443. No gene is listed for this step.
Step 8: 3-Methylbenzyl alcohol <=> 3-Methylbenzaldehyde. 3-Methylbenzyl alcohol + NAD+ <=> 3-Methylbenzaldehyde + NADH + H+ (R05347, EC 1.1.1.90). Catalysed by aryl-alcohol dehydrogenase: APZ00_17790.
Step 9: 3-Methylbenzaldehyde <=> m-Methylbenzoate. 3-Methylbenzaldehyde + NADP+ + H2O <=> m-Methylbenzoate + NADPH + H+ (R05664, EC 1.2.1.28). Catalysed by benzaldehyde dehydrogenase (NAD): APZ00_17785.

Semi-phosphorylative Entner-Doudoroff pathway, gluconate => glycerate-3P (module M00308, partly present):
Step 1: D-Gluconic acid <=> 2-Dehydro-3-deoxy-D-gluconate. Reaction R01538. No gene is listed for this step.
Step 2: 2-Dehydro-3-deoxy-D-gluconate <=> 2-Dehydro-3-deoxy-6-phospho-D-gluconate. ATP + 2-Dehydro-3-deoxy-D-gluconate <=> ADP + 2-Dehydro-3-deoxy-6-phospho-D-gluconate (R01541, EC 2.7.1.45). Catalysed by 2-dehydro-3-deoxygluconokinase: APZ00_08260.
Step 3: 2-Dehydro-3-deoxy-6-phospho-D-gluconate <=> D-Glyceraldehyde 3-phosphate + Pyruvate (R05605, EC 4.1.2.14). Catalysed by 2-dehydro-3-deoxyphosphogluconate aldolase / (4S)-4-hydroxy-2-oxoglutarate aldolase: APZ00_14760.
Step 4: D-Glyceraldehyde 3-phosphate <=> 3-Phospho-D-glyceroyl phosphate. Reaction R01061 (gapA), as in step 3 of module M00165.
Step 5: 3-Phospho-D-glyceroyl phosphate <=> 3-Phospho-D-glycerate. Reaction R01512 (pgk), as in step 2 of module M00165.

Catechol ortho-cleavage, catechol => 3-oxoadipate (module M00568, partly present):
Step 1: Catechol <=> cis,cis-Muconate. Catechol + Oxygen <=> cis,cis-Muconate (R00817, EC 1.13.11.1). Catalysed by catechol 1,2-dioxygenase: APZ00_02530, APZ00_12195.
Step 2: cis,cis-Muconate <=> (S)-5-Oxo-2,5-dihydrofuran-2-acetate (R06989, EC 5.5.1.1). Catalysed by muconate cycloisomerase: APZ00_12205.
Step 3: (S)-5-Oxo-2,5-dihydrofuran-2-acetate <=> 2-Oxo-2,3-dihydrofuran-5-acetate. Reaction R06990. No gene is listed for this step.
Step 4: 2-Oxo-2,3-dihydrofuran-5-acetate <=> 3-Oxoadipate. 2-Oxo-2,3-dihydrofuran-5-acetate + H2O <=> 3-Oxoadipate (R02991, EC 3.1.1.24). Catalysed by 3-oxoadipate enol-lactonase: APZ00_22475.

Toluene degradation, toluene => benzoate (module M00538, partly present):
Step 1: Toluene <=> Benzyl alcohol. Reaction R02550. No gene is listed for this step.
Step 2: Benzyl alcohol <=> Benzaldehyde. Benzyl alcohol + NAD+ <=> Benzaldehyde + NADH + H+ (R01763, EC 1.1.1.90). Catalysed by aryl-alcohol dehydrogenase: APZ00_17790.
Step 3: Benzaldehyde <=> Benzoate. Benzaldehyde + NAD+ + H2O <=> Benzoate + NADH + H+ (R01419, EC 1.2.1.28). Catalysed by benzaldehyde dehydrogenase (NAD): APZ00_17785.

Dimethylsulfoniopropionate (DMSP) degradation, demethylation pathway, DMSP => methanethiol (module M00990, partly present):
Step 1: S,S-Dimethyl-beta-propiothetin <=> 3-(Methylthio)propanoate. Reaction R10333. No gene is listed for this step.
Step 2: 3-(Methylthio)propanoate <=> 3-(Methylthio)propanoyl-CoA. Reaction R10820. No gene is listed for this step.
Step 3: 3-(Methylthio)propanoyl-CoA <=> 3-(Methylthio)acryloyl-CoA. 3-(Methylthio)propanoyl-CoA + Acceptor <=> 3-(Methylthio)acryloyl-CoA + Reduced acceptor (R11130, EC 1.3.99.41). Catalysed by 3-(methylsulfanyl)propanoyl-CoA dehydrogenase: APZ00_00355, APZ00_00590.
Step 4: 3-(Methylthio)acryloyl-CoA <=> Methanethiol + Acetaldehyde. 3-(Methylthio)acryloyl-CoA + 2 H2O <=> Acetaldehyde + Methanethiol + CoA + CO2 (R10936, EC 4.2.1.155). Catalysed by (methylthio)acryloyl-CoA hydratase: APZ00_03860, APZ00_05265.

Further reactions:
Crotonoyl-CoA <=> (S)-3-Hydroxybutanoyl-CoA. (S)-3-Hydroxybutanoyl-CoA <=> Crotonoyl-CoA + H2O (R03026, EC 4.2.1.17). Catalysed by enoyl-CoA hydratase: APZ00_06240; 3-hydroxyacyl-CoA dehydrogenase / enoyl-CoA hydratase / 3-hydroxybutyryl-CoA epimerase: APZ00_00370.
(S)-3-Hydroxybutanoyl-CoA <=> Acetoacetyl-CoA. (S)-3-Hydroxybutanoyl-CoA + NAD+ <=> Acetoacetyl-CoA + NADH + H+ (R01975, EC 1.1.1.35). Catalysed by 3-hydroxyacyl-CoA dehydrogenase / enoyl-CoA hydratase / 3-hydroxybutyryl-CoA epimerase: APZ00_00370; 3-hydroxyacyl-CoA dehydrogenase: APZ00_11825, APZ00_12895.
2-Hydroxymuconate <=> gamma-Oxalocrotonate (R03966, EC 5.3.2.6). Catalysed by 4-oxalocrotonate tautomerase: APZ00_11300.
2-Hydroxy-2,4-pentadienoate <=> 4-Hydroxy-2-oxopentanoate. 2-Hydroxy-2,4-pentadienoate + H2O <=> 4-Hydroxy-2-oxopentanoate (R02601, EC 4.2.1.80). Catalysed by 2-keto-4-pentenoate hydratase: APZ00_24150.
2-Hydroxy-5-methyl-cis,cis-muconate <=> 2-Oxo-5-methyl-cis-muconate (R05389, EC 5.3.2.6). Catalysed by 4-oxalocrotonate tautomerase: APZ00_11300.
Oxaloacetate + Acetyl-CoA <=> Citrate. Citrate + CoA <=> Acetyl-CoA + H2O + Oxaloacetate (R00351, EC 2.3.3.1). Catalysed by citrate synthase: APZ00_08875, APZ00_08880, gltA (APZ00_17680).
Isocitrate <=> Oxalosuccinate. Isocitrate + NADP+ <=> Oxalosuccinate + NADPH + H+ (R01899, EC 1.1.1.42). Catalysed by isocitrate dehydrogenase: APZ00_15185, APZ00_15205.
Oxalosuccinate <=> 2-Oxoglutarate. Oxalosuccinate <=> 2-Oxoglutarate + CO2 (R00268, EC 1.1.1.42). Catalysed by isocitrate dehydrogenase: APZ00_15185, APZ00_15205.
2-Oxoglutarate <=> L-Glutamate. L-Glutamate + NADP+ + H2O <=> 2-Oxoglutarate + Ammonia + NADPH + H+ (R00248, EC 1.4.1.13). Catalysed by glutamate synthase (NADPH) large chain: APZ00_09205; glutamate synthase (NADPH) small chain: gltD (APZ00_09200).
5-Oxopentanoate <=> Glutarate. 5-Oxopentanoate + NAD+ + H2O <=> Glutarate + NADH + H+ (R02401, EC 1.2.1.20). Catalysed by succinate-semialdehyde dehydrogenase / glutarate-semialdehyde dehydrogenase: gabD (APZ00_02450), gabD (APZ00_12470), APZ00_22250.
Glutarate <=> Glutaryl-CoA. Glutarate + Succinyl-CoA <=> Glutaryl-CoA + Succinate (R13035, EC 2.8.3.-). Catalysed by glutaryl-CoA transferase: APZ00_22985.
Glutaryl-CoA <=> Crotonoyl-CoA. Glutaryl-CoA + Electron-transferring flavoprotein <=> Crotonoyl-CoA + Reduced electron-transferring flavoprotein + CO2 (R02488, EC 1.3.8.6). Catalysed by glutaryl-CoA dehydrogenase: APZ00_07505.
D-Lysine <=> 6-Amino-2-oxohexanoate (R13034). Catalysed by D-lysine oxidase: APZ00_15470, APZ00_18265.
trans-Cinnamate <=> cis-3-(3-Carboxyethenyl)-3,5-cyclohexadiene-1,2-diol. trans-Cinnamate + Oxygen + NADH + H+ <=> cis-3-(3-Carboxyethenyl)-3,5-cyclohexadiene-1,2-diol + NAD+ (R06783, EC 1.14.12.19). Catalysed by 3-phenylpropionate/trans-cinnamate dioxygenase ferredoxin reductase component: APZ00_08250, APZ00_12865, APZ00_24840.
trans-3-Hydroxycinnamate <=> trans-2,3-Dihydroxycinnamate. trans-3-Hydroxycinnamate + Oxygen + NADH + H+ <=> trans-2,3-Dihydroxycinnamate + H2O + NAD+ (R06787, EC 1.14.13.127). Catalysed by 3-(3-hydroxy-phenyl)propionate hydroxylase: APZ00_24030.
Acetate <=> Acetyl phosphate. ATP + Acetate <=> ADP + Acetyl phosphate (R00315, EC 2.7.2.1). Catalysed by acetate kinase: APZ00_03285.
Acetate <=> Acetyl-CoA. ATP + Acetate + CoA <=> AMP + Diphosphate + Acetyl-CoA (R00235, EC 6.2.1.1). Catalysed by acetyl-CoA synthetase: APZ00_06595, APZ00_07590, APZ00_08005.
Formate + Tetrahydrofolate <=> 10-Formyltetrahydrofolate. Tetrahydrofolate + Formate + ATP <=> ADP + Orthophosphate + 10-Formyltetrahydrofolate (R00943, EC 6.3.4.3). Catalysed by formate--tetrahydrofolate ligase: APZ00_22730.
10-Formyltetrahydrofolate <=> 5,10-Methenyltetrahydrofolate. 5,10-Methenyltetrahydrofolate + H2O <=> 10-Formyltetrahydrofolate + H+ (R01655, EC 3.5.4.9). Catalysed by methylenetetrahydrofolate dehydrogenase (NADP+) / methenyltetrahydrofolate cyclohydrolase: APZ00_21060, APZ00_22740.
5,10-Methenyltetrahydrofolate <=> 5,10-Methylenetetrahydrofolate. 5,10-Methylenetetrahydrofolate + NADP+ <=> 5,10-Methenyltetrahydrofolate + NADPH (R01220, EC 1.5.1.5). Catalysed by methylenetetrahydrofolate dehydrogenase (NADP+) / methenyltetrahydrofolate cyclohydrolase: APZ00_21060, APZ00_22740.
5,10-Methylenetetrahydrofolate <=> 5-Methyltetrahydrofolate. 5-Methyltetrahydrofolate + NAD+ <=> 5,10-Methylenetetrahydrofolate + NADH + H+ (R07168, EC 1.5.1.54). Catalysed by methylenetetrahydrofolate reductase (NADH): APZ00_14210.
(2R)-3-Sulfolactate <=> 3-Sulfopyruvate. (2R)-3-Sulfolactate + NAD+ <=> 3-Sulfopyruvate + NADH + H+ (R07136, EC 1.1.1.37). Catalysed by malate dehydrogenase: APZ00_05485.
D-Galactonate <=> 2-Dehydro-3-deoxy-D-galactonate. D-Galactonate <=> 2-Dehydro-3-deoxy-D-galactonate + H2O (R03033, EC 4.2.1.6). Catalysed by galactonate dehydratase: APZ00_07080.
L-Aspartate <=> 4-Phospho-L-aspartate. ATP + L-Aspartate <=> ADP + 4-Phospho-L-aspartate (R00480, EC 2.7.2.4). Catalysed by aspartate kinase: APZ00_08360.
4-Phospho-L-aspartate <=> L-Aspartate 4-semialdehyde. L-Aspartate 4-semialdehyde + Orthophosphate + NADP+ <=> 4-Phospho-L-aspartate + NADPH + H+ (R02291, EC 1.2.1.11). Catalysed by aspartate-semialdehyde dehydrogenase: APZ00_07835.
2-Hydroxy-5-carboxymethylmuconate semialdehyde <=> 5-Carboxymethyl-2-hydroxymuconate. 2-Hydroxy-5-carboxymethylmuconate semialdehyde + NAD+ + H2O <=> 5-Carboxymethyl-2-hydroxymuconate + NADH + H+ (R04418, EC 1.2.1.60). Catalysed by 5-carboxymethyl-2-hydroxymuconic-semialdehyde dehydrogenase: APZ00_24515.
5-Carboxymethyl-2-hydroxymuconate <=> 5-Carboxy-2-oxohept-3-enedioate (R04379, EC 5.3.3.10). Catalysed by 5-carboxymethyl-2-hydroxymuconate isomerase: APZ00_24520.
D-Galacturonate <=> D-Tagaturonate (R01983, EC 5.3.1.12). Catalysed by glucuronate isomerase: APZ00_04345.
3-Oxopropanoate <=> Acetyl-CoA. 3-Oxopropanoate + CoA + NAD+ <=> Acetyl-CoA + CO2 + NADH + H+ (R00705, EC 1.2.1.18, 1.2.1.27). Catalysed by malonate-semialdehyde dehydrogenase (acetylating) / methylmalonate-semialdehyde dehydrogenase: APZ00_18225, APZ00_22915.
3-Oxopropanoate <=> Acetyl-CoA. 3-Oxopropanoate + CoA + NADP+ <=> Acetyl-CoA + CO2 + NADPH + H+ (R00706, EC 1.2.1.18). Catalysed by malonate-semialdehyde dehydrogenase (acetylating) / methylmalonate-semialdehyde dehydrogenase: APZ00_18225, APZ00_22915.
6-Phospho-D-gluconate <=> 2-Dehydro-3-deoxy-6-phospho-D-gluconate. 6-Phospho-D-gluconate <=> 2-Dehydro-3-deoxy-6-phospho-D-gluconate + H2O (R02036, EC 4.2.1.12). Catalysed by phosphogluconate dehydratase: APZ00_14765.
Oxaloacetate <=> Phosphoenolpyruvate. ATP + Oxaloacetate <=> ADP + Phosphoenolpyruvate + CO2 (R00341, EC 4.1.1.49). Catalysed by phosphoenolpyruvate carboxykinase (ATP): APZ00_05665.
Nitrate <=> Nitrite. Nitrate + Hydroquinone <=> Nitrite + Quinone + H2O (R09497, EC 1.7.5.1). Catalysed by nitrate reductase / nitrite oxidoreductase, alpha subunit: narZ; nitrate reductase / nitrite oxidoreductase, beta subunit: narH; nitrate reductase gamma subunit: APZ00_11725.
(Z)-But-2-ene-1,2,3-tricarboxylate <=> (2S,3R)-3-Hydroxybutane-1,2,3-tricarboxylate. (2S,3R)-3-Hydroxybutane-1,2,3-tricarboxylate <=> (Z)-But-2-ene-1,2,3-tricarboxylate + H2O (R04425, EC 4.2.1.99). Catalysed by aconitate hydratase 2 / 2-methylisocitrate dehydratase: APZ00_07035; aconitate hydratase A / 2-methylisocitrate dehydratase: APZ00_07030.
Acetaldehyde <=> Acetate. Acetaldehyde + NAD+ + H2O <=> Acetate + NADH + H+ (R00710, EC 1.2.1.3). Catalysed by aldehyde dehydrogenase (NAD+): APZ00_02060, APZ00_23545; alcohol / (R,R)-butanediol / aldehyde dehydrogenase: APZ00_07295.
Acetate <=> Acetyl-CoA. ATP + Acetate + CoA <=> ADP + Acetyl-CoA + Orthophosphate (R00229, EC 6.2.1.13). Catalysed by acetate---CoA ligase (ADP-forming): APZ00_11870.
Acetaldehyde <=> Acetate. Acetaldehyde + NADP+ + H2O <=> Acetate + NADPH + H+ (R00711, EC 1.2.1.-). Catalysed by aldehyde dehydrogenase: APZ00_17945.
Glycolate <=> Glyoxylate. Glycolate + NADP+ <=> Glyoxylate + NADPH + H+ (R00465, EC 1.1.1.79). Catalysed by glyoxylate/hydroxypyruvate reductase: APZ00_09830, APZ00_12435.
Glycolate <=> Glyoxylate. Glycolate + Oxygen <=> Glyoxylate + Hydrogen peroxide (R00475, EC 1.1.3.15). Catalysed by glycolate dehydrogenase FAD-linked subunit: APZ00_01560; glycolate dehydrogenase FAD-binding subunit: APZ00_01555; glycolate dehydrogenase iron-sulfur subunit: APZ00_01550.
